Fatty acid biosynthesis in Bacillus cereus 03BB108
Subsystem of Bacillus_cereus_03BB108_SEED_model (yw595/SEED), a genome-scale metabolic model of Bacillus cereus 03BB108. It holds 33 reactions and 25 genes.
The model file names no subsystems; reactions are grouped by the subsystem or pathway that their identifiers have in BiGG, VMH, KEGG or MetaCyc, so a group may be only a fragment of its pathway.

reaction | equation | compartment | EC | gene rule | PMID
rxn05333: (3R)-3-Hydroxybutanoyl-[acyl-carrier-protein] hydro-lyase | (R)-3-Hydroxydecanoyl-[acyl-carrier protein] <-> H2O + (2E)-Decenoyl-[acp] | cytosol | 2.3.1.85 | (peg.1209) or (peg.3182) | -
rxn05327: Decanoyl-[acyl-carrier protein]:malonyl-CoA | NADH + H+ + (2E)-Decenoyl-[acp] -> NAD + Decanoyl-ACP | cytosol | 1.3.1.9 | peg.1965 | -
rxn05348: Decanoyl-[acyl-carrier protein]:malonyl-[acyl-carrier-protein] | H+ + Decanoyl-ACP + Malonyl-acyl-carrierprotein- -> CO2 + 3-oxododecanoyl-acp + ACP | cytosol | 2.3.1.41 | (peg.1923 and peg.2608) or (peg.1922 and peg.1923 and peg.4668) | -
rxn05340: (3R)-3-Hydroxydodecanoyl-[acyl-carrier-protein]:NADP+ oxidoreductase | NADP + D-3-Hydroxydodecanoyl-[acp] <-> NADPH + H+ + 3-oxododecanoyl-acp | cytosol | 1.1.1.100 | (peg.3777) or (peg.1986) or (peg.5058) or (peg.3478) or (peg.5150) or (peg.973) or (peg.4695) | -
rxn05349: acetyl-CoA:[acyl-carrier-protein] S-acetyltransferase | Acetyl-CoA + ACP <-> CoA + Acetyl-ACP | cytosol | 2.3.1.180 | (peg.1923 and peg.2608) or (peg.1922 and peg.1923 and peg.4668) | -
rxn05347: Acyl-[acyl-carrier-protein]:malonyl-[acyl-carrier-protein] | H+ + Malonyl-acyl-carrierprotein- + Acetyl-ACP -> CO2 + Acetoacetyl-ACP + ACP | cytosol | 2.3.1.41 | (peg.1923 and peg.2608) or (peg.1922 and peg.1923 and peg.4668) | -
rxn05339: (3R)-3-Hydroxybutanoyl-[acyl-carrier protein]:NADP+ oxidoreductase | NADP + (R)-3-Hydroxybutanoyl-[acyl-carrier protein] <-> NADPH + H+ + Acetoacetyl-ACP | cytosol | 1.1.1.100 | (peg.3777) or (peg.1986) or (peg.5058) or (peg.3478) or (peg.5150) or (peg.973) or (peg.4695) | -
rxn05458: hexadecanoyl-ACP:[acyl-carrier-protein] transferase | CoA + hexadecanoyl-acp <-> Palmitoyl-CoA + ACP | cytosol | 2.3.1.2 | peg.5059 | -
rxn05465: malonyl-ACP:[acyl-carrier-protein] transferase | Malonyl-CoA + ACP <-> CoA + Malonyl-acyl-carrierprotein- | cytosol | 2.3.1.39 | peg.5059 | -
rxn05346: butyryl-[acyl-carrier protein]:malonyl-[acyl-carrier-protein] | H+ + Butyryl-ACP + Malonyl-acyl-carrierprotein- -> CO2 + 3-Oxohexanoyl-[acp] + ACP | cytosol | 2.3.1.41 | (peg.1923 and peg.2608) or (peg.1922 and peg.1923 and peg.4668) | -
rxn05337: (3R)-3-Hydroxyhexanoyl-[acyl-carrier-protein]:NADP+ oxidoreductase | NADP + D-3-Hydroxyhexanoyl-[acp] <-> NADPH + H+ + 3-Oxohexanoyl-[acp] | cytosol | 1.1.1.100 | (peg.3777) or (peg.1986) or (peg.5058) or (peg.3478) or (peg.5150) or (peg.973) or (peg.4695) | -
rxn05344: Tetradecanoyl-[acyl-carrier protein]:malonyl-[acyl-carrier-protein] | H+ + Myristoyl-ACP + Malonyl-acyl-carrierprotein- -> CO2 + 3-oxohexadecanoyl-acp + ACP | cytosol | 2.3.1.41 | (peg.1923 and peg.2608) or (peg.1922 and peg.1923 and peg.4668) | -
rxn05336: (3R)-3-Hydroxypalmitoyl-[acyl-carrier-protein]:NADP+ oxidoreductase | NADP + R-3-hydroxypalmitoyl-acyl-carrierprotein- <-> NADPH + H+ + 3-oxohexadecanoyl-acp | cytosol | 1.1.1.100 | (peg.3777) or (peg.1986) or (peg.5058) or (peg.3478) or (peg.5150) or (peg.973) or (peg.4695) | -
rxn05350: hexanoyl-[acyl-carrier protein]:malonyl-[acyl-carrier-protein] | H+ + Hexanoyl-ACP + Malonyl-acyl-carrierprotein- -> CO2 + 3-oxooctanoyl-acp + ACP | cytosol | 2.3.1.41 | (peg.1923 and peg.2608) or (peg.1922 and peg.1923 and peg.4668) | -
rxn05341: (3R)-3-Hydroxyoctanoyl-[acyl-carrier-protein]:NADP+ oxidoreductase | NADP + (R)-3-Hydroxyoctanoyl-[acyl-carrier protein] <-> NADPH + H+ + 3-oxooctanoyl-acp | cytosol | 1.1.1.100 | (peg.3777) or (peg.1986) or (peg.5058) or (peg.3478) or (peg.5150) or (peg.973) or (peg.4695) | -
rxn05345: dodecanoyl-[acyl-carrier-protein]:malonyl-[acyl-carrier-protein] | H+ + Dodecanoyl-ACP + Malonyl-acyl-carrierprotein- -> CO2 + 3-oxotetradecanoyl-acp + ACP | cytosol | 2.3.1.41 | (peg.1923 and peg.2608) or (peg.1922 and peg.1923 and peg.4668) | -
rxn05342: (3R)-3-Hydroxytetradecanoyl-[acyl-carrier-protein]:NADP+ | NADP + HMA <-> NADPH + H+ + 3-oxotetradecanoyl-acp | cytosol | 1.1.1.100 | (peg.3777) or (peg.1986) or (peg.5058) or (peg.3478) or (peg.5150) or (peg.973) or (peg.4695) | -
rxn05343: Octanoyl-[acyl-carrier protein]:malonyl-[acyl-carrier-protein] | H+ + Octanoyl-ACP + Malonyl-acyl-carrierprotein- -> CO2 + 3-oxodecanoyl-acp + ACP | cytosol | 2.3.1.41 | (peg.1923 and peg.2608) or (peg.1922 and peg.1923 and peg.4668) | -
rxn05338: (3R)-3-Hydroxydecanoyl-[acyl-carrier-protein]:NADP+ oxidoreductase | NADP + (R)-3-Hydroxydecanoyl-[acyl-carrier protein] <-> NADPH + H+ + 3-oxodecanoyl-acp | cytosol | 1.1.1.100 | (peg.3777) or (peg.1986) or (peg.5058) or (peg.3478) or (peg.5150) or (peg.973) or (peg.4695) | -
rxn05330: (3R)-3-Hydroxybutanoyl-[acyl-carrier-protein] hydro-lyase | D-3-Hydroxyhexanoyl-[acp] <-> H2O + (2E)-Hexenoyl-[acp] | cytosol | 2.3.1.85 | (peg.1209) or (peg.3182) | -
rxn05326: Hexanoyl-[acyl-carrier protein]:malonyl-CoA | NADH + H+ + (2E)-Hexenoyl-[acp] -> NAD + Hexanoyl-ACP | cytosol | 1.3.1.9 | peg.1965 | -
rxn00533: Acetyl-CoA:carbon-dioxide ligase (ADP-forming) | ATP + Acetyl-CoA + H2CO3 <-> ADP + Phosphate + H+ + Malonyl-CoA | cytosol | 6.4.1.2 | (peg.4437) or (peg.2918) | -
rxn05335: (3R)-3-Hydroxypalmitoyl-[acyl-carrier-protein] hydro-lyase | HMA <-> H2O + (2E)-Tetradecenoyl-[acp] | cytosol | 2.3.1.85 | (peg.1209) or (peg.3182) | -
rxn05323: Tetradecanoyl-[acyl-carrier protein]:malonyl-CoA | NADH + H+ + (2E)-Tetradecenoyl-[acp] -> NAD + Myristoyl-ACP | cytosol | 1.3.1.9 | peg.1965 | -
rxn05334: (3R)-3-Hydroxybutanoyl-[acyl-carrier-protein] hydro-lyase | (R)-3-Hydroxyoctanoyl-[acyl-carrier protein] <-> H2O + (2E)-Octenoyl-[acp] | cytosol | 2.3.1.85 | (peg.1209) or (peg.3182) | -
rxn05325: Octanoyl-[acyl-carrier protein]:malonyl-CoA | NADH + H+ + (2E)-Octenoyl-[acp] -> NAD + Octanoyl-ACP | cytosol | 1.3.1.9 | peg.1965 | -
rxn00947: Palmitate:CoA ligase (AMP-forming) | ATP + CoA + H+ + Palmitate -> PPi + AMP + Palmitoyl-CoA | cytosol | 6.2.1.3 | (peg.867) or (peg.2310 and peg.4604 and peg.4666) or (peg.2066) or (peg.492) or (peg.1843) or (peg.25) | -
rxn05332: (3R)-3-Hydroxypalmitoyl-[acyl-carrier-protein] hydro-lyase | R-3-hydroxypalmitoyl-acyl-carrierprotein- <-> H2O + (2E)-Hexadecenoyl-[acp] | cytosol | 2.3.1.85 | (peg.1209) or (peg.3182) | -
rxn05328: Hexadecanoyl-[acyl-carrier protein]:malonyl-CoA | NADH + H+ + (2E)-Hexadecenoyl-[acp] -> NAD + hexadecanoyl-acp | cytosol | 1.3.1.9 | peg.1965 | -
rxn05329: (3R)-3-Hydroxybutanoyl-[acyl-carrier-protein] hydro-lyase | (R)-3-Hydroxybutanoyl-[acyl-carrier protein] <-> H2O + But-2-enoyl-[acyl-carrier protein] | cytosol | 4.2.1.58 | (peg.1209) or (peg.3182) | -
rxn05322: Butyryl-[acyl-carrier protein]:malonyl-CoA | NADH + H+ + But-2-enoyl-[acyl-carrier protein] -> NAD + Butyryl-ACP | cytosol | 1.3.1.9 | peg.1965 | -
rxn05331: (3R)-3-Hydroxybutanoyl-[acyl-carrier-protein] hydro-lyase | D-3-Hydroxydodecanoyl-[acp] <-> H2O + (2E)-Dodecenoyl-[acp] | cytosol | 2.3.1.85 | (peg.1209) or (peg.3182) | -
rxn05324: Dodecanoyl-[acyl-carrier protein]:malonyl-CoA | NADH + H+ + (2E)-Dodecenoyl-[acp] -> NAD + Dodecanoyl-ACP | cytosol | 1.3.1.9 | peg.1965 | -